L-isoleucine biosynthesis IV in an organism or community that the file does not name
Subsystem of agita_genomic (mishakula-group/Dechloromonas_agitata_GSM), a genome-scale metabolic model of an organism or community that the file does not name. It holds 18 reactions and 11 genes.

- ATP-c0 + CoA-c0 + Propionate -> PPi-c0 + H+-c0 + AMP-c0 + Propionyl-CoA-c0 in the cytosol. Propanoate:CoA ligase (AMP-forming) (EC 6.2.1.17), encoded by NZ_KI912532_1_2342188_2344128 or NZ_KI912532_1_2902659_2904281 or NZ_KI912532_1_3363328_3361451. KEGG R00925; MetaNetX MNXR106753.
- H+-c0 + 2 Pyruvate-c0 -> CO2-c0 + ALCTT in the cytosol. pyruvate:pyruvate acetaldehydetransferase (decarboxylating) (EC 2.2.1.6, 4.1.3.18), encoded by (NZ_KI912532_1_2337669_2335999 or NZ_KI912532_1_3446286_3444598) and NZ_KI912532_1_3444569_3444081. KEGG R00006; MetaNetX MNXR106335.
- ALCTT + TPP-c0 <-> Pyruvate-c0 + 2-Hydroxyethyl-ThPP-c0 in the cytosol. 2-Acetolactate pyruvate-lyase (carboxylating) (EC 2.2.1.6, 4.1.3.18), encoded by (NZ_KI912532_1_2337669_2335999 or NZ_KI912532_1_3446286_3444598) and NZ_KI912532_1_3444569_3444081. KEGG R03050; MetaNetX MNXR107912.
- 2-Hydroxyethyl-ThPP-c0 + 2-Oxobutyrate-c0 <-> TPP-c0 + 2-Aceto-2-hydroxybutanoate in the cytosol. (S)-2-Aceto-2-hydroxybutanoate pyruvate-lyase (carboxylating) (EC 2.2.1.6, 4.1.3.18), encoded by (NZ_KI912532_1_2337669_2335999 or NZ_KI912532_1_3446286_3444598) and NZ_KI912532_1_3444569_3444081.
- H+-c0 + NADPH-c0 + 2-Aceto-2-hydroxybutanoate <-> NADP-c0 + 2,3-Dihydroxy-3-methylvalerate in the cytosol. ketol-acid reductoisomerase (2-Acetolactate) (EC 1.1.1.86, 1.1.1.89), encoded by NZ_KI912532_1_3444052_3443039.
- 2,3-Dihydroxy-3-methylvalerate -> H2O-c0 + 3MOP-c0 in the cytosol. (R)-2,3-Dihydroxy-3-methylpentanoate hydro-lyase (EC 4.2.1.9), encoded by NZ_KI912532_1_537018_535171.
- 2-Oxoglutarate-c0 + L-Isoleucine-c0 <-> L-Glutamate-c0 + 3MOP-c0 in the cytosol. L-Isoleucine:2-oxoglutarate aminotransferase (EC 2.6.1.42), encoded by NZ_KI912532_1_1054905_1054018 or NZ_KI912532_1_3609769_3610662. KEGG R02199; MetaNetX MNXR96228.
- 2-Oxoglutarate-c0 + L-Leucine-c0 <-> L-Glutamate-c0 + 4MOP-c0 in the cytosol. L-Leucine:2-oxoglutarate aminotransferase (EC 2.6.1.42), encoded by NZ_KI912532_1_1054905_1054018 or NZ_KI912532_1_3609769_3610662. KEGG R01090; MetaNetX MNXR96229.
- 2-Oxoglutarate-c0 + L-Valine-c0 <-> L-Glutamate-c0 + 3-Methyl-2-oxobutanoate-c0 in the cytosol. L-Valine:2-oxoglutarate aminotransferase (EC 2.6.1.42), encoded by NZ_KI912532_1_1054905_1054018 or NZ_KI912532_1_3609769_3610662. KEGG R01214; MetaNetX MNXR96230.
- 2,3-Dihydroxy-3-methylvalerate -> H2O-c0 + (R)-2-Oxo-3-methylpentanoate-c0 in the cytosol. dihydroxy-acid dehydratase (2,3-dihydroxy-3-methylpentanoate) (EC 4.2.1.9), encoded by NZ_KI912532_1_537018_535171.
- H+-c0 + Pyruvate-c0 + TPP-c0 -> CO2-c0 + 2-Hydroxyethyl-ThPP-c0 in the cytosol. pyruvate:thiamin diphosphate acetaldehydetransferase (decarboxylating) (EC 1.2.4.1), encoded by NZ_KI912532_1_1383531_1382638 and (NZ_KI912532_1_2337669_2335999 or NZ_KI912532_1_3446286_3444598) and NZ_KI912532_1_3444569_3444081. KEGG R00014; MetaNetX MNXR102428.
- TPP-c0 + (S)-2-Acetolactate-c0 <-> Pyruvate-c0 + 2-Hydroxyethyl-ThPP-c0 in the cytosol. (S)-2-Acetolactate pyruvate-lyase (carboxylating) (EC 2.2.1.6, 4.1.3.18), encoded by (NZ_KI912532_1_2337669_2335999 or NZ_KI912532_1_3446286_3444598) and NZ_KI912532_1_3444569_3444081.
- H+-c0 + Pyruvate-c0 + 2-Oxobutyrate-c0 -> CO2-c0 + 2-Aceto-2-hydroxybutanoate in the cytosol. pyruvate:2-oxobutanoate acetaldehydetransferase (decarboxylating) (EC 2.2.1.6, 4.1.3.18), encoded by (NZ_KI912532_1_2337669_2335999 or NZ_KI912532_1_3446286_3444598) and NZ_KI912532_1_3444569_3444081.
- H+-c0 + 2 Pyruvate-c0 -> CO2-c0 + (S)-2-Acetolactate-c0 in the cytosol. pyruvate:pyruvate acetaldehydetransferase (decarboxylating) (EC 2.2.1.6, 4.1.3.18), encoded by (NZ_KI912532_1_2337669_2335999 or NZ_KI912532_1_3446286_3444598) and NZ_KI912532_1_3444569_3444081.
- 2,3-Dihydroxy-isovalerate -> H2O-c0 + 3-Methyl-2-oxobutanoate-c0 in the cytosol. 2,3-Dihydroxy-3-methylbutanoate hydro-lyase (EC 4.2.1.9), encoded by NZ_KI912532_1_537018_535171. KEGG R01209; MetaNetX MNXR106867.
- ATP-c0 + Propionate -> PPi-c0 + Propionyladenylate in the cytosol. ATP:propanoate adenylyltransferase (EC 6.2.1.17), encoded by NZ_KI912532_1_2342188_2344128 or NZ_KI912532_1_2902659_2904281 or NZ_KI912532_1_3363328_3361451. KEGG R01354; MetaNetX MNXR106947.
- CoA-c0 + Propionyladenylate -> H+-c0 + AMP-c0 + Propionyl-CoA-c0 in the cytosol. Propionyladenylate:CoA propionyltransferase (EC 6.2.1.17), encoded by NZ_KI912532_1_2342188_2344128 or NZ_KI912532_1_2902659_2904281 or NZ_KI912532_1_3363328_3361451. KEGG R00926; MetaNetX MNXR106754.
- (R)-2,3-Dihydroxy-3-methylbutanoate-c0 -> H2O-c0 + 3-Methyl-2-oxobutanoate-c0 in the cytosol. (R)-2,3-Dihydroxy-3-methylbutanoate hydro-lyase (EC 4.2.1.9), encoded by NZ_KI912532_1_537018_535171.

Genes: NZ_KI912532_1_2337669_2335999, NZ_KI912532_1_3446286_3444598, NZ_KI912532_1_3444569_3444081, NZ_KI912532_1_1383531_1382638, NZ_KI912532_1_2342188_2344128, NZ_KI912532_1_2902659_2904281, NZ_KI912532_1_3363328_3361451, NZ_KI912532_1_1054905_1054018, NZ_KI912532_1_3609769_3610662, NZ_KI912532_1_537018_535171, NZ_KI912532_1_3444052_3443039